E. coli iJR904 (bioasp/meneco-pp): Reactions with no subsystem
Organism: an organism or community that the file does not name
11 reactions.

reaction | equation | compartment | EC | gene rule | PMID
ALDD19x | H2O + NAD+ + Phenylacetaldehyde => 2 H+ + Phenylacetic acid + NADH | cytosol | - | - | -
DSBDR: DsbD reductase | Fused thiol:disulfide interchange protein (oxidized) + Reduced thioredoxin => Fused thiol:disulfide interchange protein (reduced) + Oxidized thioredoxin | cytosol | - | - | -
DSBGGT: DsbG:glutathione thiotransferase | Periplasmic disulfide isomerase/thiol-disulphide oxidase (oxidized) + 2 Reduced glutathione => Oxidized glutathione + Periplasmic disulfide isomerase/thiol-disulphide oxidase (reduced) | periplasm | - | - | -
FLDR: Flavodoxin reductase (NADPH) | Flavodoxin (oxidized) - obsolete + H+ + NADPH => NADP+ + Flavodoxin (reduced) - obsolete | cytosol | 1.19.1.1, 1.19.1. | - | -
GRXR: Glutaredoxin reductase | Glutaredoxin (oxidized) + 2 Reduced glutathione => Glutaredoxin (reduced) + Oxidized glutathione | cytosol | 1.8.4.2 | - | -
KAT2 | 3-Oxohexanoyl-CoA + CoA => Butanoyl-CoA + Acetyl-CoA | cytosol | - | - | -
KAT4 | 3-Oxodecanoyl-CoA + CoA => Octanoyl-CoA (n-C8:0CoA) + Acetyl-CoA | cytosol | - | - | -
KAT5 | 3-Oxododecanoyl-CoA + CoA => Decanoyl-CoA (n-C10:0CoA) + Acetyl-CoA | cytosol | - | - | -
KAT6 | 3-Oxotetradecanoyl-CoA + CoA => Dodecanoyl-CoA (n-C12:0CoA) + Acetyl-CoA | cytosol | - | - | -
KAT8 | 3oodcoa + CoA => Palmitoyl-CoA (n-C16:0CoA) + Acetyl-CoA | cytosol | - | - | -
ODECOAI | Octadecenoyl-CoA (n-C18:1CoA) => Trans-Octadec-2-enoyl-CoA | cytosol | - | - | -